bsubtilis (hollowjellyfish0405/GEM-Analysis-gapseq-AlphaGEM-Zebrafish): L-valine biosynthesis
Organism: an organism or community that the file does not name
21 reactions and 12 genes.

reaction | equation | compartment | EC | gene rule | PMID
rxn00806_c0: L-Leucine:2-oxoglutarate aminotransferase | 2-Oxoglutarate + L-Leucine <-> L-Glutamate + 4MOP | cytosol | 2.6.1.42 | sp_O31461_O31461 or sp_P39576_P39576 | -
rxn00903_c0: L-Valine:2-oxoglutarate aminotransferase | 2-Oxoglutarate + L-Valine <-> L-Glutamate + 3-Methyl-2-oxobutanoate | cytosol | 2.6.1.42 | sp_O31461_O31461 or sp_P39576_P39576 | -
rxn01575_c0: L-Isoleucine:2-oxoglutarate aminotransferase | 2-Oxoglutarate + L-Isoleucine <-> L-Glutamate + 3MOP | cytosol | 2.6.1.42 | sp_O31461_O31461 or sp_P39576_P39576 | -
rxn15466_c0: (R)-2,3-Dihydroxy-3-methylbutanoate:NADP+ oxidoreductase (isomerizing) | NADP + (2R)-2,3-dihydroxy-3-methylbutanoate <-> H+ + NADPH + (2S)-2-hydroxy-2-methyl-3-oxobutanoate | cytosol | 1.1.1.86, 1.1.1.89 | sp_P37253_P37253 | -
rxn15491_c0: (S)-2-Acetolactate pyruvate-lyase (carboxylating) | TPP + (2S)-2-hydroxy-2-methyl-3-oxobutanoate <-> Pyruvate + 2-Hydroxyethyl-ThPP | cytosol | 2.2.1.6, 4.1.3.18 | (sp_P37251_P37251 or sp_P96591_P96591 or sp_Q04789_Q04789) and sp_P37252_P37252 | -
rxn00003_c0: pyruvate:pyruvate acetaldehydetransferase (decarboxylating) | H+ + 2 Pyruvate -> CO2 + ALCTT | cytosol | 2.2.1.6, 4.1.3.18 | (sp_P37251_P37251 or sp_P96591_P96591 or sp_Q04789_Q04789) and sp_P37252_P37252 | -
rxn02185_c0: 2-Acetolactate pyruvate-lyase (carboxylating) | ALCTT + TPP <-> Pyruvate + 2-Hydroxyethyl-ThPP | cytosol | 2.2.1.6, 4.1.3.18 | (sp_P37251_P37251 or sp_P96591_P96591 or sp_Q04789_Q04789) and sp_P37252_P37252 | -
rxn00011_c0: pyruvate:thiamin diphosphate acetaldehydetransferase (decarboxylating) | H+ + Pyruvate + TPP -> CO2 + 2-Hydroxyethyl-ThPP | cytosol | 1.2.4.1 | (sp_O31404_O31404 or sp_P37251_P37251 or sp_P96591_P96591 or sp_Q04789_Q04789) and (sp_O34591_O34591 or sp_P21882_P21882 or sp_P37252_P37252 or sp_P37941_P37941) | -
rxn03194_c0: (S)-2-Aceto-2-hydroxybutanoate pyruvate-lyase (carboxylating) | 2-Hydroxyethyl-ThPP + 2-Oxobutyrate <-> TPP + 2-Aceto-2-hydroxybutanoate | cytosol | 2.2.1.6, 4.1.3.18 | (sp_P37251_P37251 or sp_P96591_P96591 or sp_Q04789_Q04789) and sp_P37252_P37252 | -
rxn03436_c0: (S)-2-Aceto-2-hydroxybutanoate:NADP+ oxidoreductase (isomerizing) | 2-Aceto-2-hydroxybutanoate <-> (R)-3-Hydroxy-3-methyl-2-oxopentanoate | cytosol | 1.1.1.86, 1.1.1.89 | sp_P37253_P37253 | -
rxn03435_c0: (R)-2,3-Dihydroxy-3-methylpentanoate:NADP+ oxidoreductase (isomerizing) | NADP + 2,3-Dihydroxy-3-methylvalerate <-> H+ + NADPH + (R)-3-Hydroxy-3-methyl-2-oxopentanoate | cytosol | 1.1.1.86, 1.1.1.89 | sp_P37253_P37253 | -
rxn08764_c0: ketol-acid reductoisomerase (2-Acetolactate) | H+ + NADPH + 2-Aceto-2-hydroxybutanoate <-> NADP + 2,3-Dihydroxy-3-methylvalerate | cytosol | 1.1.1.86, 1.1.1.89 | sp_P37253_P37253 | -
rxn03437_c0: (R)-2,3-Dihydroxy-3-methylpentanoate hydro-lyase | 2,3-Dihydroxy-3-methylvalerate -> H2O + 3MOP | cytosol | 4.2.1.9 | sp_P51785_P51785 | -
rxn09889_c0: dihydroxy-acid dehydratase (2,3-dihydroxy-3-methylpentanoate) | 2,3-Dihydroxy-3-methylvalerate -> H2O + (R)-2-Oxo-3-methylpentanoate | cytosol | 4.2.1.9 | sp_P51785_P51785 | -
rxn08043_c0: pyruvate:2-oxobutanoate acetaldehydetransferase (decarboxylating) | H+ + Pyruvate + 2-Oxobutyrate -> CO2 + 2-Aceto-2-hydroxybutanoate | cytosol | 2.2.1.6, 4.1.3.18 | (sp_P37251_P37251 or sp_P96591_P96591 or sp_Q04789_Q04789) and sp_P37252_P37252 | -
rxn15021_c0: pyruvate:pyruvate acetaldehydetransferase (decarboxylating) | H+ + 2 Pyruvate -> CO2 + (2S)-2-hydroxy-2-methyl-3-oxobutanoate | cytosol | 2.2.1.6, 4.1.3.18 | (sp_P37251_P37251 or sp_P96591_P96591 or sp_Q04789_Q04789) and sp_P37252_P37252 | -
rxn15511_c0: (S)-2-Acetolactate methylmutase | (2S)-2-hydroxy-2-methyl-3-oxobutanoate <-> 2-Oxo-3-hydroxyisovalerate | cytosol | 1.1.1.86, 1.1.1.89 | sp_P37253_P37253 | -
rxn03068_c0: (R)-2,3-Dihydroxy-3-methylbutanoate:NADP+ oxidoreductase (isomerizing) | NADP + 2,3-Dihydroxy-isovalerate <-> H+ + NADPH + 2-Oxo-3-hydroxyisovalerate | cytosol | 1.1.1.86, 1.1.1.89 | sp_P37253_P37253 | -
rxn02186_c0: 2,3-Dihydroxy-3-methylbutanoate:NADP+ oxidoreductase (isomerizing) | H+ + ALCTT + NADPH -> NADP + 2,3-Dihydroxy-isovalerate | cytosol | 1.1.1.86, 1.1.1.89 | sp_P37253_P37253 | -
rxn00898_c0: 2,3-Dihydroxy-3-methylbutanoate hydro-lyase | 2,3-Dihydroxy-isovalerate -> H2O + 3-Methyl-2-oxobutanoate | cytosol | 4.2.1.9 | sp_P51785_P51785 | -
rxn15467_c0: (R)-2,3-Dihydroxy-3-methylbutanoate hydro-lyase | (2R)-2,3-dihydroxy-3-methylbutanoate -> H2O + 3-Methyl-2-oxobutanoate | cytosol | 4.2.1.9 | sp_P51785_P51785 | -